Glycine and Serine Metabolism in Escherichia coli str. K-12 substr. MG1655
Subsystem of EX_rib__D_e8.33-EX_cytd_e15.0Context_Model (extrevaro/e-merlin), a genome-scale metabolic model of Escherichia coli str. K-12 substr. MG1655. It holds 6 reactions and 9 genes.
The model file names no subsystems; reactions are grouped by the subsystem or pathway that their identifiers have in BiGG, VMH, KEGG or MetaCyc, so a group may be only a fragment of its pathway.

1. Glycine hydroxymethyltransferase, reversible (GHMT2r), EC 2.1.2.1
   L-Serine + 5,6,7,8-Tetrahydrofolate ⇌ Glycine + H2O + 5,10-Methylenetetrahydrofolate  (cytosol)
   Genes: glyA [b2551]

2. Glycine C-acetyltransferase (GLYAT), EC 2.3.1.29, 2.3.1.37
   Acetyl-CoA + Glycine ⇌ L-2-Amino-3-oxobutanoate + Coenzyme A  (cytosol)
   Genes: kbl [b3617]

3. Glycerate kinase (GLYCK2), EC 2.7.1.165, 2.7.1.31
   ATP C10H12N5O13P3 + (R)-Glycerate → D-Glycerate 2-phosphate + ADP C10H12N5O10P2 + H+  (cytosol)
   Genes: garK [b3124]

4. Phospho-L-serine phosphatase (periplasmic) (PSP_Lpp), EC 3.1.3.3
   H2O + O-Phospho-L-serine → Phosphate + L-Serine  (periplasm)
   Genes: aphA [b4055]

5. L-serine deaminase (SERD_L), EC 4.3.1.15, 4.3.1.17, 4.3.1.19
   L-Serine → Ammonium + Pyruvate  (cytosol)
   Genes: sdaA [b1814] or sdaB [b2797] or tnaA [b3708] or tdcG [b4471]

6. L-threonine dehydrogenase (THRD), EC 1.1.1.103
   Nicotinamide adenine dinucleotide + L-Threonine → L-2-Amino-3-oxobutanoate + H+ + Nicotinamide adenine dinucleotide - reduced  (cytosol)
   Genes: tdh [b3616]

Genes: glyA, kbl, garK, aphA, sdaA, sdaB, tnaA, tdcG, tdh